Fatty acid synthesis in an organism or community that the file does not name
Subsystem of bin_15_operams (gzampieri/coco_paper), a genome-scale metabolic model of an organism or community that the file does not name. It holds 13 reactions and 5 genes.
The model file names no subsystems; reactions are grouped by the subsystem or pathway that their identifiers have in BiGG, VMH, KEGG or MetaCyc, so a group may be only a fragment of its pathway.

1. Fatty acid biosynthesis (n-C10:0)
   Acetoacetyl-ACP + 11 H+ + 3 Malonyl-[acyl-carrier protein] + 8 NADPH -> 3 Acyl carrier protein + 3 CO2 + Decanoyl-ACP (n-C10:0ACP) + 4 H2O + 8 NADP+  (cytosol)
   Genes: bin_15_operams__4_145

2. Fatty acid biosynthesis (n-C12:0)
   Decanoyl-ACP (n-C10:0ACP) + 3 H+ + Malonyl-[acyl-carrier protein] + 2 NADPH -> Acyl carrier protein + CO2 + Dodecanoyl-ACP (n-C12:0ACP) + H2O + 2 NADP+  (cytosol)
   Genes: bin_15_operams__4_145

3. Fatty acid biosynthesis (n-C14:0)
   Dodecanoyl-ACP (n-C12:0ACP) + 3 H+ + Malonyl-[acyl-carrier protein] + 2 NADPH -> Acyl carrier protein + CO2 + H2O + Myristoyl-ACP (n-C14:0ACP) + 2 NADP+  (cytosol)
   Genes: bin_15_operams__4_145

4. Fatty acid biosynthesis (n-C16:0)
   3 H+ + Malonyl-[acyl-carrier protein] + Myristoyl-ACP (n-C14:0ACP) + 2 NADPH -> Acyl carrier protein + CO2 + H2O + 2 NADP+ + Palmitoyl-ACP (n-C16:0ACP)  (cytosol)
   Genes: bin_15_operams__4_145

5. Fatty acid biosynthesis (n-C18:0)
   3 H+ + Malonyl-[acyl-carrier protein] + 2 NADPH + Palmitoyl-ACP (n-C16:0ACP) -> Acyl carrier protein + CO2 + H2O + 2 NADP+ + Octadecanoyl-ACP (n-C18:0ACP)  (cytosol)
   Genes: bin_15_operams__4_145

6. Fatty acid biosynthesis (n-C18:1)
   2 H+ + Malonyl-[acyl-carrier protein] + NADPH + Palmitoyl-ACP (n-C16:0ACP) -> Acyl carrier protein + CO2 + H2O + NADP+ + Cis-octadec-11-enoyl-[acyl-carrier protein] (n-C18:1)  (cytosol)
   Genes: bin_15_operams__4_145

7. KAS HP2
   2 H+ + Malonyl-[acyl-carrier protein] + NADPH + Palmitoyl-ACP (n-C16:0ACP) -> (R)-3-Hydroxyoctadecanoyl-[acyl-carrier protein] + Acyl carrier protein + CO2 + NADP+  (cytosol)
   Genes: bin_15_operams__4_145

8. Fatty acid biosynthesis (n-C16:1)
   2 H+ + Malonyl-[acyl-carrier protein] + Myristoyl-ACP (n-C14:0ACP) + NADPH -> Acyl carrier protein + CO2 + H2O + Cis-hexadec-9-enoyl-[acyl-carrier protein] (n-C16:1) + NADP+  (cytosol)
   Genes: bin_15_operams__4_145

9. KAS HP
   2 H+ + Malonyl-[acyl-carrier protein] + Myristoyl-ACP (n-C14:0ACP) + NADPH -> R-3-hydroxypalmitoyl-[acyl-carrier protein] + Acyl carrier protein + CO2 + NADP+  (cytosol)
   Genes: bin_15_operams__4_145

10. Fatty acid biosynthesis (n-C14:1)
   Dodecanoyl-ACP (n-C12:0ACP) + 2 H+ + Malonyl-[acyl-carrier protein] + NADPH -> Acyl carrier protein + CO2 + H2O + NADP+ + Cis-tetradec-7-enoyl-[acyl-carrier protein] (n-C14:1)  (cytosol)
   Genes: bin_15_operams__4_145

11. B-ketoacyl synthetase (octadecanoate), EC 2.3.1.41
   Acetyl-CoA + 23 H+ + 8 Malonyl-CoA + 16 NADPH -> 8 CO2 + 9 CoA + 7 H2O + 16 NADP+ + Octadecanoate (n-C18:0)  (cytosol)
   Genes: bin_15_operams__4_143 or (bin_15_operams__15_18 and bin_15_operams__4_143 and bin_15_operams__4_145 and bin_15_operams__4_146) or (bin_15_operams__4_143 and bin_15_operams__4_145 and bin_15_operams__4_146 and bin_15_operams__4_147)

12. B-ketoacyl synthetase (n-C18:1)
   Acetyl-CoA + 22 H+ + 8 Malonyl-CoA + 15 NADPH -> 8 CO2 + 9 CoA + 7 H2O + 15 NADP+ + Octadecenoate (n-C18:1)  (cytosol)
   Genes: bin_15_operams__4_143 or (bin_15_operams__15_18 and bin_15_operams__4_143 and bin_15_operams__4_145 and bin_15_operams__4_146) or (bin_15_operams__4_143 and bin_15_operams__4_145 and bin_15_operams__4_146 and bin_15_operams__4_147)

13. B-ketoacyl synthetase (n-C16:1)
   Acetyl-CoA + 19 H+ + 7 Malonyl-CoA + 13 NADPH -> 7 CO2 + 8 CoA + 6 H2O + Hexadecenoate (n-C16:1) + 13 NADP+  (cytosol)
   Genes: bin_15_operams__4_143 or (bin_15_operams__15_18 and bin_15_operams__4_143 and bin_15_operams__4_145 and bin_15_operams__4_146) or (bin_15_operams__4_143 and bin_15_operams__4_145 and bin_15_operams__4_146 and bin_15_operams__4_147)

Genes: bin_15_operams__4_145, bin_15_operams__4_143, bin_15_operams__15_18, bin_15_operams__4_146, bin_15_operams__4_147